tyrosinebiosynthesisII in an organism or community that the file does not name
Subsystem of PlantCoreMetabolism v1.3.0 (cropsinsilico/tissue-specific-FBA-models), a genome-scale metabolic model of an organism or community that the file does not name. It holds 3 reactions and 24 genes.

1. CHORISMATEMUT-RXN:Chorismate mutase, EC 5.4.99.5
   Chorismate -> Prephenate  (plastid)
   Genes: Glyma.19G027100 or Glyma.04G061100 or Glyma.01G054500 or Glyma.06G061700 or Glyma.02G113000 or Glyma.17G222700 or Glyma.08G241000 or Glyma.02G113100 or Glyma.13G059400 or Glyma.14G102700

2. PREPHENATE-TRANSAMINE-RXN:glutamate-prephenate aminotransferase, EC 2.6.1.79
   L-Glutamate + Prephenate -> CPD-659 + 2-KETOGLUTARATE  (plastid)
   Genes: Glyma.05G181000 or Glyma.18G019100 or Glyma.11G238300 or Glyma.18G177700 or Glyma.11G238200 or Glyma.08G138800

3. RXN-5682:NIL, EC 1.3.1.43
   NADP + CPD-659 -> L-Tyrosine + CARBON-DIOXIDE + NADPH  (plastid)
   Genes: Glyma.14G125400 or Glyma.05G014000 or Glyma.13G095900 or Glyma.13G055500 or Glyma.14G055300 or Glyma.11G233900 or Glyma.18G023100 or Glyma.17G122300

Genes: Glyma.14G125400, Glyma.05G014000, Glyma.13G095900, Glyma.13G055500, Glyma.14G055300, Glyma.11G233900, Glyma.18G023100, Glyma.17G122300, Glyma.05G181000, Glyma.18G019100, Glyma.11G238300, Glyma.18G177700, Glyma.11G238200, Glyma.08G138800, Glyma.19G027100, Glyma.04G061100, Glyma.01G054500, Glyma.06G061700, Glyma.02G113000, Glyma.17G222700, Glyma.08G241000, Glyma.02G113100, Glyma.13G059400, Glyma.14G102700